Secondary transporters in an organism or community that the file does not name
Subsystem of CL_bin_4_pep (JianfengLiu1/Biohydrogen_GEMs_iMeta), a genome-scale metabolic model of an organism or community that the file does not name. It holds 6 reactions and 3 genes.
The model file names no subsystems; reactions are grouped by the subsystem or pathway that their identifiers have in BiGG, VMH, KEGG or MetaCyc, so a group may be only a fragment of its pathway.

reaction | equation | compartment | EC | gene rule | PMID
CELBt2 | Cellobiose [extracellular space] + H+ [extracellular space] => Cellobiose [cytosol] + H+ [cytosol] | several | - | CL_bin_4_GM002050 | -
GALt2_3 | Beta D-Galactose [extracellular space] + H+ [extracellular space] => Beta D-Galactose [cytosol] + H+ [cytosol] | several | - | CL_bin_4_GM002050 | -
GLCAt2 | Alpha D-glucose [extracellular space] + H+ [extracellular space] => Alpha D-glucose [cytosol] + H+ [cytosol] | several | - | CL_bin_4_GM002050 | -
MALt3r | H+ [extracellular space] + L-Malate [cytosol] => H+ [cytosol] + L-Malate [extracellular space] | several | - | CL_bin_4_GM000897 | -
SBTt2: D sorbitol transport in via proton symport | H+ [extracellular space] + D-Sorbitol [extracellular space] => H+ [cytosol] + D-Sorbitol [cytosol] | several | - | CL_bin_4_GM002050 | -
r2136: Major Facilitator(MFS) TCDB:2.A.1.14.6 | Sodium [extracellular space] + Phosphate [extracellular space] => Sodium [cytosol] + Phosphate [cytosol] | several | - | CL_bin_4_GM000624 | -

Genes: CL_bin_4_GM002050, CL_bin_4_GM000897, CL_bin_4_GM000624